AGORA2 Escherichia coli FRIK1990: Tryptophan metabolism
Organism: Escherichia coli FRIK1990
18 reactions and 25 genes.

1. 5-Hydroxy-L-Tryptophan Decarboxy-Lyase (5HLTDL), EC 4.1.1.28
   5-hydroxy-L-tryptophan + H+ -> CO2 + Serotonin  (cytosol)
   Genes: WP_001005582.1 or ECFRIK1990_RS25865

2. 5-Hydroxykynurenamine Decarboxy-Lyase (5HXKYNDCL), EC 4.1.1.28
   5-hydroxykynurenine + H+ -> 5-Hydroxykynurenamine + CO2  (cytosol)
   Genes: ECFRIK1990_RS25865 or WP_001005582.1

3. Acetyl Coenzyme A C-Acetyltransferase (ACACT1r), EC 2.3.1.9
   2 Acetyl-CoA <-> Acetoacetyl-CoA + CoA  (cytosol)
   Genes: (ECFRIK1990_RS16700 or ECFRIK1990_RS25230) or (WP_000656027.1 or ECFRIK1990_RS19540 or ECFRIK1990_RS25230 or ECFRIK1990_RS16700)

4. anthranilate synthase (ANS), EC 4.1.3.27
   chorismate + L-glutamine -> anthranilate + L-glutamate + H+ + Pyruvate  (cytosol)
   Genes: 1005478.3.1721_2_5.peg or 1005478.3.1722_1.peg

5. anthranilate phosphoribosyltransferase (ANPRT), EC 2.4.2.18
   anthranilate + 5-Phospho-alpha-D-ribose 1-diphosphate -> Diphosphate + N-(5-Phospho-D-ribosyl)anthranilate  (cytosol)
   Genes: 1005478.3.1721_2_5.peg

6. phosphoribosylanthranilate isomerase (PRAI), EC 5.3.1.24
   N-(5-Phospho-D-ribosyl)anthranilate <-> 1-(2-Carboxyphenylamino)-1-deoxy-D-ribulose 5-phosphate  (cytosol)
   Genes: 1005478.3.1720_9_6.peg

7. indole-3-glycerol-phosphate synthase (IGPS), EC 4.1.1.48
   1-(2-Carboxyphenylamino)-1-deoxy-D-ribulose 5-phosphate + H+ -> C-(3-Indolyl)-glycerol 3-phosphate + CO2 + H2O  (cytosol)
   Genes: 1005478.3.1720_9_6.peg

8. tryptophan synthase (indoleglycerol phosphate) (TRPS1), EC 4.2.1.20
   C-(3-Indolyl)-glycerol 3-phosphate + L-serine -> Glyceraldehyde 3-phosphate + H2O + L-tryptophan  (cytosol)
   Genes: 1005478.3.1718_10.peg or 1005478.3.1719_11.peg

9. (1S,2R)-1-C-(indol-3-yl)glycerol 3-phosphate (TRPS3r), EC 4.2.1.20
   C-(3-Indolyl)-glycerol 3-phosphate <-> Glyceraldehyde 3-phosphate + Indole  (cytosol)
   Genes: (ECFRIK1990_RS09735 and ECFRIK1990_RS09730) or ECFRIK1990_RS02185

10. tryptophan synthase (indole) (TRPS2), EC 4.2.1.122, 4.2.1.20
   Indole + L-serine -> H2O + L-tryptophan  (cytosol)
   Genes: (ECFRIK1990_RS09730 and ECFRIK1990_RS09735) or ECFRIK1990_RS02185

11. L-Tryptophan Decarboxy-Lyase (LTDCL), EC 4.1.1.28
   H+ + L-tryptophan -> CO2 + Tryptamine  (cytosol)
   Genes: ECFRIK1990_RS25865 or WP_001005582.1

12. Tryptophan 2-monooxygenase (L_TRPCOO), EC 1.13.12.3
   O2 + L-tryptophan -> CO2 + H2O + Indole-3-acetamide  (cytosol)

13. Tryptophanase (L-tryptophan) irreversible (TRPAS2i)
   H2O + L-tryptophan -> Indole + Ammonium + Pyruvate  (cytosol)

14. anthranilate synthase 2 (ANS2), EC 4.1.3.27
   chorismate + Ammonium -> anthranilate + H2O + H+ + Pyruvate  (cytosol)
   Genes: (ECFRIK1990_RS09745 and ECFRIK1990_RS09750) or (WP_000052201.1 or ECFRIK1990_RS01995)

15. 5-(2-Formylethyl)-4,6-dihydroxypicolinate: NADP+ Oxidoreductase (FEDHPNTOR)
   5-(beta-Formylethyl)-4,6-dihydroxypicolinate + H2O + NADP+ <-> 5-(beta-Carboxyethyl)-4,6-dihydroxypicolinate + 2 H+ + NADPH  (cytosol)
   Genes: ECFRIK1990_RS22610 or WP_000799956.1

16. 5-(2-Formylethyl)-4,6-dihydroxypicolinate: NAD+ Oxidoreductase (FEDHPOR)
   5-(beta-Formylethyl)-4,6-dihydroxypicolinate + H2O + NAD+ <-> 5-(beta-Carboxyethyl)-4,6-dihydroxypicolinate + 2 H+ + NADH  (cytosol)
   Genes: WP_000799956.1 or ECFRIK1990_RS22610

17. Catalase (HMR_4227), EC 1.11.1.6
   2 3-hydroxyanthranilate + 4 O2 -> Cinnavalininate + 2 Hydrogen peroxide + 4 H+ + 2 superoxide  (cytosol)
   Genes: ECFRIK1990_RS06820 or ECFRIK1990_RS12675 or ECFRIK1990_RS25795 or WP_000488340.1

18. Picolinic Acid Decarboxylase (PCLAD), EC 4.1.1.45
   cis,cis-2-amino-3-(3-oxoprop-1-enyl)but-2-enedioate + H+ -> 2-aminomuconate 6-semialdehyde(1-) + CO2  (cytosol)
   Genes: WP_001301499.1